# Vancomycin resistance - Pseudoalteromonas sp. LC2018020214
KEGG pathway pslc01502
Organism: Pseudoalteromonas sp. LC2018020214 (Prokaryotes > Bacteria > other Gammaproteobacteria > Pseudoalteromonas)
The steps and any description are KEGG's general ones. This genome's genes are matched to them by orthology.
Class: Human Diseases > Drug resistance: antimicrobial

[Genes]
JG479_03160: D-alanine--D-alanine ligase [K01921; EC 6.3.2.4]
alr (JG479_13270): (GenBank) alanine racemase [K01775; EC 5.1.1.1]
murF (JG479_03130): (GenBank) UDP-N-acetylmuramoyl-tripeptide--D-alanyl-D-alanine ligase [K01929; EC 6.3.2.10]
mraY (JG479_03135): (GenBank) phospho-N-acetylmuramoyl-pentapeptide-transferase [K01000; EC 2.7.8.13]
murG (JG479_03150): (GenBank) undecaprenyldiphospho-muramoylpentapeptide beta-N-acetylglucosaminyltransferase [K02563; EC 2.4.1.227]
